One subsystem of Path2Models BMID000000142754, a genome-scale metabolic model of Mycobacterium sp. MOTT36Y: 7 reactions and 6 genes.
The model assigns no subsystems; reactions are grouped by the KEGG pathway of their KEGG reaction, so a group may be only a fragment of its pathway. Arrows are two-way because the pipeline did not curate directions.

- glycerone phosphate ⇌ D-glyceraldehyde 3-phosphate in the intracellular. D-glyceraldehyde-3-phosphate aldose-ketose-isomerase (EC 5.3.1.1), encoded by W7S_16000.
- beta-D-glucose 6-phosphate(2-) ⇌ 1D-myo-inositol 3-phosphate(2-) in the intracellular. 1D-myo-inositol-3-phosphate lyase (isomerizing) (EC 5.5.1.4), encoded by W7S_00310.
- H2O + 1D-myo-inositol 3-phosphate(2-) ⇌ myo-inositol + phosphate in the intracellular. 1D-myo-Inositol 3-phosphate phosphohydrolase (EC 3.1.3.25), encoded by W7S_15000 or W7S_17125 or W7S_22055.
- H2O + 1D-myo-inositol 4-phosphate(2-) ⇌ myo-inositol + phosphate in the intracellular. 1D-myo-Inositol 4-phosphate phosphohydrolase (EC 3.1.3.25), encoded by W7S_15000 or W7S_17125 or W7S_22055.
- H2O + 1D-myo-inositol 1-phosphate(2-) ⇌ myo-inositol + phosphate in the intracellular. 1D-myo-Inositol 1-phosphate phosphohydrolase (EC 3.1.3.25), encoded by W7S_15000 or W7S_17125 or W7S_22055.
- CoA + 3-oxopropanoate + NAD(+) ⇌ NADH(2-) + CO(2) + acetyl-CoA(4-) in the intracellular. 3-Oxopropanoate:NAD+ oxidoreductase (decarboxylating, CoA-acetylating) (EC 1.2.1.-, 1.2.1.18, 1.2.1.27), encoded by W7S_21520.
- CO(2) + acetyl-CoA(4-) + NADPH ⇌ CoA + 3-oxopropanoate + NADP(+) in the intracellular. 3-Oxopropanoate:NADP+ oxidoreductase (decarboxylating, CoA-acetylating) (EC 1.2.1.-, 1.2.1.18), encoded by W7S_21520.

Subsystem: Inositol phosphate metabolism